MAG4 (Sahak212/metabolic_models), a genome-scale metabolic model of an organism or community that the file does not name: subsystems with one or two reactions (part 4 of 4)

(8E,10E)-dodeca-8,10-dienol biosynthesis
- H+ + FAD + Hexanoyl-CoA <=> FADH2 + (2E)-Hexenoyl-CoA in the cytosol. Hexanoyl-CoA:(acceptor) 2,3-oxidoreductase (EC 1.3.8.1), encoded by contig_3_330428_331558.

4-aminobenzoate biosynthesis II
- ADC => H+ + Pyruvate + ABEE in the cytosol. 4-amino-4-deoxychorismate pyruvate-lyase (EC 4.1.3.38), encoded by contig_5_15020_14187.

sulfoacetaldehyde degradation I
- Phosphate + Sulfoacetaldehyde => Sulfite + Acetylphosphate in the cytosol. acetyl-phosphate:sulfite S-acetyltransferase (acyl-phosphate hydrolysing, 2-oxoethyl-forming) (EC 2.3.3.15, 4.4.1.12), encoded by contig_5_10310_8652 or contig_5_13915_12269.

sulfolactate degradation II
- Phosphate + Sulfoacetaldehyde => Sulfite + Acetylphosphate in the cytosol. acetyl-phosphate:sulfite S-acetyltransferase (acyl-phosphate hydrolysing, 2-oxoethyl-forming) (EC 2.3.3.15, 4.4.1.12), encoded by contig_5_10310_8652 or contig_5_13915_12269.

(4S)-carveol and (4S)-dihydrocarveol degradation
- NAD + (+)-trans-Carveol <=> H+ + NADH + Carvol in the cytosol. (+)-trans-carveol: NAD+ oxidoreductase (EC 1.1.1.275), encoded by contig_4_711657_710869.

dTDP-3-acetamido-3,6-dideoxy-alpha-D-glucose biosynthesis
- L-Glutamate + dTDP-3-oxo-6-deoxy-D-glucose <=> 2-Oxoglutarate + dTDP-3-amino-3,6-dideoxy-D-glucose in the cytosol. dTDP-3-amino-3,6-dideoxy-alpha-D-glucopyranose:2-oxoglutarate aminotransferase (EC 2.6.1.89), encoded by contig_2_418811_419800.

dTDP-alpha-D-mycaminose biosynthesis
- L-Glutamate + dTDP-3-oxo-6-deoxy-D-glucose <=> 2-Oxoglutarate + dTDP-3-amino-3,6-dideoxy-D-glucose in the cytosol. dTDP-3-amino-3,6-dideoxy-alpha-D-glucopyranose:2-oxoglutarate aminotransferase (EC 2.6.1.89), encoded by contig_2_418811_419800.

adenosylcobinamideGDP salvage from cobinamide II
- ATP + Adenosylcobyric acid + (R)-1-Aminopropan-2-yl phosphate => Phosphate + H+ + ADP + Adenosyl cobinamide phosphate in the cytosol. adenosylcobyric acid:(R)-1-aminopropan-2-yl phosphate ligase (EC 6.3.1.10), encoded by contig_2_634066_635013.
- ATP + Adenosylcobyric acid + 1-Aminopropan-2-ol => Phosphate + H+ + ADP + Adenosyl cobinamide in the cytosol. adenosylcobyric acid:(R)-1-aminopropan-2-ol ligase (ADP-forming) (EC 6.3.1.10), encoded by contig_2_634066_635013.

aminopropanol phosphate biosynthesis I
- H+ + L-Threonine phosphate => CO2 + (R)-1-Aminopropan-2-yl phosphate in the cytosol. L-threonine-O-3-phosphate carboxy-lyase (EC 4.1.1.81), encoded by contig_2_635853_636920.

pyridoxal 5'-phosphate biosynthesis II
- L-Glutamine + Glyceraldehyde3-phosphate + D-Ribulose5-phosphate => 3 H2O + Phosphate + H+ + L-Glutamate + Pyridoxal phosphate in the cytosol. Pyridoxal 5-phosphate synthase (EC 4.3.3.6), encoded by contig_2_810972_811853 and contig_2_811973_812536.

candicidin biosynthesis
- Acetyl-CoA + carboxybiotin => Malonyl-CoA + BIOT in the cytosol. Acetyl-CoA carbon-dioxide ligase (EC 2.1.3.15), encoded by (contig_2_684948_686480 or contig_4_420252_421802) and contig_4_1037217_1036288 and contig_4_1038086_1037241.
- Acetyl-CoA + Carboxybiotin-carboxyl-carrier protein => Malonyl-CoA + Holo-[carboxylase] in the cytosol. Acetyl-CoA:carbon-dioxide ligase (ADP-forming) (EC 2.1.3.15), encoded by (contig_2_684948_686480 or contig_4_420252_421802) and contig_4_1037217_1036288 and contig_4_1038086_1037241.

mycobactin biosynthesis
- Malonyl-CoA + ACP => CoA + Malonyl-acyl-carrierprotein- in the cytosol. Malonyl-CoA:[acyl-carrier-protein] S-malonyltransferase (EC 2.3.1.85, 2.3.1.86), encoded by contig_1_38760_37165 or contig_2_708252_709670 or contig_2_866264_867715 or contig_3_343705_345117 or contig_4_751444_749849 or contig_4_17315_16395.

fatty acid biosynthesis (plant mitochondria)
- Malonyl-CoA + ACP => CoA + Malonyl-acyl-carrierprotein- in the cytosol. Malonyl-CoA:[acyl-carrier-protein] S-malonyltransferase (EC 2.3.1.85, 2.3.1.86), encoded by contig_1_38760_37165 or contig_2_708252_709670 or contig_2_866264_867715 or contig_3_343705_345117 or contig_4_751444_749849 or contig_4_17315_16395.

mupirocin biosynthesis
- Malonyl-CoA + ACP => CoA + Malonyl-acyl-carrierprotein- in the cytosol. Malonyl-CoA:[acyl-carrier-protein] S-malonyltransferase (EC 2.3.1.85, 2.3.1.86), encoded by contig_1_38760_37165 or contig_2_708252_709670 or contig_2_866264_867715 or contig_3_343705_345117 or contig_4_751444_749849 or contig_4_17315_16395.

bryostatin biosynthesis
- Malonyl-CoA + ACP => CoA + Malonyl-acyl-carrierprotein- in the cytosol. Malonyl-CoA:[acyl-carrier-protein] S-malonyltransferase (EC 2.3.1.85, 2.3.1.86), encoded by contig_1_38760_37165 or contig_2_708252_709670 or contig_2_866264_867715 or contig_3_343705_345117 or contig_4_751444_749849 or contig_4_17315_16395.

pederin biosynthesis
- Malonyl-CoA + ACP => CoA + Malonyl-acyl-carrierprotein- in the cytosol. Malonyl-CoA:[acyl-carrier-protein] S-malonyltransferase (EC 2.3.1.85, 2.3.1.86), encoded by contig_1_38760_37165 or contig_2_708252_709670 or contig_2_866264_867715 or contig_3_343705_345117 or contig_4_751444_749849 or contig_4_17315_16395.

PWY-8438
- Malonyl-CoA + ACP => CoA + Malonyl-acyl-carrierprotein- in the cytosol. Malonyl-CoA:[acyl-carrier-protein] S-malonyltransferase (EC 2.3.1.85, 2.3.1.86), encoded by contig_1_38760_37165 or contig_2_708252_709670 or contig_2_866264_867715 or contig_3_343705_345117 or contig_4_751444_749849 or contig_4_17315_16395.

LNT-DEGRADATION
- H2O [cytosol] + ATP [cytosol] + Amylotriose [extracellular space] => Phosphate [cytosol] + H+ [cytosol] + ADP [cytosol] + Amylotriose [cytosol]. ATP phosphohydrolase (disaccharide-importing) (EC 7.5.2.1, 3.6.3.19), encoded by contig_3_28136_26559 or contig_4_983242_982499 or contig_4_977005_977763 or contig_6_19749_18991.

L-glutamate biosynthesis V
- 2 H+ + 2-Oxoglutarate + L-Glutamine + 2 Reducedferredoxin => 2 L-Glutamate + 2 Oxidizedferredoxin in the cytosol. L-Glutamate:ferredoxin oxidoreductase (transaminating) (EC 1.4.7.1), encoded by contig_4_615129_610549.

hydrogen oxidation II (aerobic, NAD)
- NAD + H2 <=> H+ + NADH in the cytosol. Hydrogen:NAD+ oxidoreductase (EC 1.12.1.2), encoded by contig_2_713572_711716 and (contig_3_362742_361063 or contig_4_1171701_1170073).

hydrogen production II
- NAD + H2 <=> H+ + NADH in the cytosol. Hydrogen:NAD+ oxidoreductase (EC 1.12.1.2), encoded by contig_2_713572_711716 and (contig_3_362742_361063 or contig_4_1171701_1170073).

pyruvate fermentation to butanoate
- Pyruvate + CoA + 2 Oxidizedferredoxin => H+ + CO2 + Acetyl-CoA + 2 Reducedferredoxin in the cytosol. pyruvate ferredoxin oxidoreductase (EC 1.2.7.1), encoded by contig_2_689810_693310.
- 2 NADH + Crotonyl-CoA + 2 Oxidizedferredoxin => 2 NAD + Butyryl-CoA + 2 Reducedferredoxin in the cytosol. Butyryl-CoA dehydrogenase (Etf complex) (EC 1.3.1.109), encoded by contig_3_332392_333402 and contig_3_330428_331558.

reductive monocarboxylic acid cycle
- Pyruvate + CoA + 2 Oxidizedferredoxin => H+ + CO2 + Acetyl-CoA + 2 Reducedferredoxin in the cytosol. pyruvate ferredoxin oxidoreductase (EC 1.2.7.1), encoded by contig_2_689810_693310.

pyruvate fermentation to acetone
- Pyruvate + CoA + 2 Oxidizedferredoxin => H+ + CO2 + Acetyl-CoA + 2 Reducedferredoxin in the cytosol. pyruvate ferredoxin oxidoreductase (EC 1.2.7.1), encoded by contig_2_689810_693310.

pyruvate fermentation to hexanol (engineered)
- Pyruvate + CoA + 2 Oxidizedferredoxin => H+ + CO2 + Acetyl-CoA + 2 Reducedferredoxin in the cytosol. pyruvate ferredoxin oxidoreductase (EC 1.2.7.1), encoded by contig_2_689810_693310.

isopropanol biosynthesis (engineered)
- Pyruvate + CoA + 2 Oxidizedferredoxin => H+ + CO2 + Acetyl-CoA + 2 Reducedferredoxin in the cytosol. pyruvate ferredoxin oxidoreductase (EC 1.2.7.1), encoded by contig_2_689810_693310.

PWY-8189
- Pyruvate + CoA + 2 Oxidizedferredoxin => H+ + CO2 + Acetyl-CoA + 2 Reducedferredoxin in the cytosol. pyruvate ferredoxin oxidoreductase (EC 1.2.7.1), encoded by contig_2_689810_693310.

PWY-8275
- Pyruvate + CoA + 2 Oxidizedferredoxin => H+ + CO2 + Acetyl-CoA + 2 Reducedferredoxin in the cytosol. pyruvate ferredoxin oxidoreductase (EC 1.2.7.1), encoded by contig_2_689810_693310.

PYR-ACCOA-FROX
- Pyruvate + CoA + 2 Oxidizedferredoxin => H+ + CO2 + Acetyl-CoA + 2 Reducedferredoxin in the cytosol. pyruvate ferredoxin oxidoreductase (EC 1.2.7.1), encoded by contig_2_689810_693310.

galactolipid biosynthesis I
- UDP-galactose + 1,2-Diacyl-sn-glycerol <=> UDP + MGDG in the cytosol. UDPgalactose:1,2-diacylglycerol 3-beta-D-galactosyltransferase (EC 2.4.1.46), encoded by contig_2_553206_554306.

i antigen and I antigen biosynthesis
- UDP-N-acetylglucosamine + beta-D-Galactosyl-1,4-N-acetyl-D-glucosaminyl-R <=> UDP + N-Acetyl-beta-D-glucosaminyl-1,6-beta-D-galactosyl-1,4-N-acetyl-D- glucosaminyl-R in the cytosol. UDP-N-acetyl-D-glucosamine:beta-D-galactosyl-1,4-N-acetyl-D-glucosaminide beta-1,6-N-acetyl-D-glucosaminyltransferase (EC 2.4.1.150), encoded by contig_6_26082_24907.

queuosine biosynthesis
- Base Q + tRNA guanine <=> H+ + Guanine + tRNA queuine in the cytosol. tRNA-guanine:queuine tRNA-ribosyltransferase (EC 2.4.2.29), encoded by contig_2_362462_363559.

queuosine biosynthesis III (queuosine salvage)
- Base Q + tRNA guanine <=> H+ + Guanine + tRNA queuine in the cytosol. tRNA-guanine:queuine tRNA-ribosyltransferase (EC 2.4.2.29), encoded by contig_2_362462_363559.

mRNA capping I
- GTP + (5')ppPur-mRNA <=> PPi + H+ + G(5')pppR-RNA in the cytosol. GTP:mRNA guanylyltransferase (EC 2.7.7.50), encoded by contig_2_277987_275870 or contig_4_418938_416581 or contig_4_322959_321469.
- S-Adenosyl-L-methionine + G(5')pppR-RNA <=> S-Adenosyl-homocysteine + m7G(5')pppR-RNA in the cytosol. S-Adenosyl-L-methionine:mRNA (guanine-N7-)-methyltransferase (EC 2.1.1.56), encoded by contig_2_277987_275870 or contig_4_418938_416581 or contig_4_322959_321469.

methanogenesis from acetate
- H+ + Acetyl-CoA + H4MPT => CoA + CO + 5-Methyl-H4MPT in the cytosol. carbon monoxide dehydrogenase/acetyl-CoA synthase (CODH/ACS) (EC 1.2.7.4), encoded by contig_4_158579_160471. Closed in the default model.
- H2O + 2 Oxidizedferredoxin + CO <=> 3 H+ + CO2 + 2 Reducedferredoxin in the cytosol. carbon-monoxide,water:ferredoxin oxidoreductase (EC 1.2.7.4), encoded by contig_4_158579_160471.

hydrogen production VI
- H+ + Acetyl-CoA + H4MPT => CoA + CO + 5-Methyl-H4MPT in the cytosol. carbon monoxide dehydrogenase/acetyl-CoA synthase (CODH/ACS) (EC 1.2.7.4), encoded by contig_4_158579_160471. Closed in the default model.
- H2O + 2 Oxidizedferredoxin + CO <=> 3 H+ + CO2 + 2 Reducedferredoxin in the cytosol. carbon-monoxide,water:ferredoxin oxidoreductase (EC 1.2.7.4), encoded by contig_4_158579_160471.

polymyxin resistance
- L-Glutamate + UDP-L-Ara4O <=> 2-Oxoglutarate + UDP-L-Ara4N in the cytosol. rxn07474 (EC 2.6.1.92, 2.6.1.87), encoded by contig_2_418757_419791.

enterobacterial common antigen biosynthesis
- UDP-N-acetylglucosamine + Undecaprenylphosphate <=> UMP + Undecaprenyl diphospho N-acetyl-glucosamine in the cytosol. UDP-N-acetyl-D-glucosamine:undecaprenyl-phosphate N-acetyl-D-glucosamine phosphotransferase (EC 2.7.8.33), encoded by contig_4_1414457_1413531.

H. pylori 26695 O-antigen biosynthesis
- UDP-N-acetylglucosamine + Undecaprenylphosphate <=> UMP + Undecaprenyl diphospho N-acetyl-glucosamine in the cytosol. UDP-N-acetyl-D-glucosamine:undecaprenyl-phosphate N-acetyl-D-glucosamine phosphotransferase (EC 2.7.8.33), encoded by contig_4_1414457_1413531.

Escherichia coli serotype O:86 O antigen biosynthesis
- UDP-N-acetylglucosamine + Undecaprenylphosphate <=> UMP + Undecaprenyl diphospho N-acetyl-glucosamine in the cytosol. UDP-N-acetyl-D-glucosamine:undecaprenyl-phosphate N-acetyl-D-glucosamine phosphotransferase (EC 2.7.8.33), encoded by contig_4_1414457_1413531.

Escherichia coli serotype O:104 O antigen biosynthesis
- UDP-N-acetylglucosamine + Undecaprenylphosphate <=> UMP + Undecaprenyl diphospho N-acetyl-glucosamine in the cytosol. UDP-N-acetyl-D-glucosamine:undecaprenyl-phosphate N-acetyl-D-glucosamine phosphotransferase (EC 2.7.8.33), encoded by contig_4_1414457_1413531.

Escherichia coli serotype O:9a O antigen biosynthesis
- UDP-N-acetylglucosamine + Undecaprenylphosphate <=> UMP + Undecaprenyl diphospho N-acetyl-glucosamine in the cytosol. UDP-N-acetyl-D-glucosamine:undecaprenyl-phosphate N-acetyl-D-glucosamine phosphotransferase (EC 2.7.8.33), encoded by contig_4_1414457_1413531.

Escherichia coli serotype O:77/Salmonella enterica serotype O:6,14 O antigen biosynthesis
- UDP-N-acetylglucosamine + Undecaprenylphosphate <=> UMP + Undecaprenyl diphospho N-acetyl-glucosamine in the cytosol. UDP-N-acetyl-D-glucosamine:undecaprenyl-phosphate N-acetyl-D-glucosamine phosphotransferase (EC 2.7.8.33), encoded by contig_4_1414457_1413531.

Salmonella enterica serotype O:18 O antigen biosynthesis
- UDP-N-acetylglucosamine + Undecaprenylphosphate <=> UMP + Undecaprenyl diphospho N-acetyl-glucosamine in the cytosol. UDP-N-acetyl-D-glucosamine:undecaprenyl-phosphate N-acetyl-D-glucosamine phosphotransferase (EC 2.7.8.33), encoded by contig_4_1414457_1413531.

Salmonella enterica serotype O:6,7 O antigen biosynthesis
- UDP-N-acetylglucosamine + Undecaprenylphosphate <=> UMP + Undecaprenyl diphospho N-acetyl-glucosamine in the cytosol. UDP-N-acetyl-D-glucosamine:undecaprenyl-phosphate N-acetyl-D-glucosamine phosphotransferase (EC 2.7.8.33), encoded by contig_4_1414457_1413531.

Escherichia coli serotype O:15 O antigen biosynthesis
- UDP-N-acetylglucosamine + Undecaprenylphosphate <=> UMP + Undecaprenyl diphospho N-acetyl-glucosamine in the cytosol. UDP-N-acetyl-D-glucosamine:undecaprenyl-phosphate N-acetyl-D-glucosamine phosphotransferase (EC 2.7.8.33), encoded by contig_4_1414457_1413531.

Escherichia coli serotype O:7 O antigen biosynthesis
- UDP-N-acetylglucosamine + Undecaprenylphosphate <=> UMP + Undecaprenyl diphospho N-acetyl-glucosamine in the cytosol. UDP-N-acetyl-D-glucosamine:undecaprenyl-phosphate N-acetyl-D-glucosamine phosphotransferase (EC 2.7.8.33), encoded by contig_4_1414457_1413531.

Escherichia coli serotype O:8 O antigen biosynthesis
- UDP-N-acetylglucosamine + Undecaprenylphosphate <=> UMP + Undecaprenyl diphospho N-acetyl-glucosamine in the cytosol. UDP-N-acetyl-D-glucosamine:undecaprenyl-phosphate N-acetyl-D-glucosamine phosphotransferase (EC 2.7.8.33), encoded by contig_4_1414457_1413531.

Escherichia coli serotype O:55/Salmonella enterica serotype O:50 O antigen biosynthesis
- UDP-N-acetylglucosamine + Undecaprenylphosphate <=> UMP + Undecaprenyl diphospho N-acetyl-glucosamine in the cytosol. UDP-N-acetyl-D-glucosamine:undecaprenyl-phosphate N-acetyl-D-glucosamine phosphotransferase (EC 2.7.8.33), encoded by contig_4_1414457_1413531.

Escherichia coli serotype O:56 O antigen biosynthesis
- UDP-N-acetylglucosamine + Undecaprenylphosphate <=> UMP + Undecaprenyl diphospho N-acetyl-glucosamine in the cytosol. UDP-N-acetyl-D-glucosamine:undecaprenyl-phosphate N-acetyl-D-glucosamine phosphotransferase (EC 2.7.8.33), encoded by contig_4_1414457_1413531.

Escherichia coli serotype O:107 O antigen biosynthesis
- UDP-N-acetylglucosamine + Undecaprenylphosphate <=> UMP + Undecaprenyl diphospho N-acetyl-glucosamine in the cytosol. UDP-N-acetyl-D-glucosamine:undecaprenyl-phosphate N-acetyl-D-glucosamine phosphotransferase (EC 2.7.8.33), encoded by contig_4_1414457_1413531.

Escherichia coli serotype O:117 O antigen biosynthesis
- UDP-N-acetylglucosamine + Undecaprenylphosphate <=> UMP + Undecaprenyl diphospho N-acetyl-glucosamine in the cytosol. UDP-N-acetyl-D-glucosamine:undecaprenyl-phosphate N-acetyl-D-glucosamine phosphotransferase (EC 2.7.8.33), encoded by contig_4_1414457_1413531.

Escherichia coli serotype O:111/Salmonella enterica serotype O:35 O antigen biosynthesis
- UDP-N-acetylglucosamine + Undecaprenylphosphate <=> UMP + Undecaprenyl diphospho N-acetyl-glucosamine in the cytosol. UDP-N-acetyl-D-glucosamine:undecaprenyl-phosphate N-acetyl-D-glucosamine phosphotransferase (EC 2.7.8.33), encoded by contig_4_1414457_1413531.

Escherichia coli serotype O:128 O antigen biosynthesis
- UDP-N-acetylglucosamine + Undecaprenylphosphate <=> UMP + Undecaprenyl diphospho N-acetyl-glucosamine in the cytosol. UDP-N-acetyl-D-glucosamine:undecaprenyl-phosphate N-acetyl-D-glucosamine phosphotransferase (EC 2.7.8.33), encoded by contig_4_1414457_1413531.

Escherichia coli serotype O:157/Salmonella enterica serotype O:30 O antigen biosynthesis
- UDP-N-acetylglucosamine + Undecaprenylphosphate <=> UMP + Undecaprenyl diphospho N-acetyl-glucosamine in the cytosol. UDP-N-acetyl-D-glucosamine:undecaprenyl-phosphate N-acetyl-D-glucosamine phosphotransferase (EC 2.7.8.33), encoded by contig_4_1414457_1413531.

Escherichia coli serotype O:152 O antigen biosynthesis
- UDP-N-acetylglucosamine + Undecaprenylphosphate <=> UMP + Undecaprenyl diphospho N-acetyl-glucosamine in the cytosol. UDP-N-acetyl-D-glucosamine:undecaprenyl-phosphate N-acetyl-D-glucosamine phosphotransferase (EC 2.7.8.33), encoded by contig_4_1414457_1413531.

Salmonella enterica serotype O:13 O antigen biosynthesis
- UDP-N-acetylglucosamine + Undecaprenylphosphate <=> UMP + Undecaprenyl diphospho N-acetyl-glucosamine in the cytosol. UDP-N-acetyl-D-glucosamine:undecaprenyl-phosphate N-acetyl-D-glucosamine phosphotransferase (EC 2.7.8.33), encoded by contig_4_1414457_1413531.

Escherichia coli serotype O:127 O antigen biosynthesis
- UDP-N-acetylglucosamine + Undecaprenylphosphate <=> UMP + Undecaprenyl diphospho N-acetyl-glucosamine in the cytosol. UDP-N-acetyl-D-glucosamine:undecaprenyl-phosphate N-acetyl-D-glucosamine phosphotransferase (EC 2.7.8.33), encoded by contig_4_1414457_1413531.

Shigella boydii serotype 6 O antigen biosynthesis
- UDP-N-acetylglucosamine + Undecaprenylphosphate <=> UMP + Undecaprenyl diphospho N-acetyl-glucosamine in the cytosol. UDP-N-acetyl-D-glucosamine:undecaprenyl-phosphate N-acetyl-D-glucosamine phosphotransferase (EC 2.7.8.33), encoded by contig_4_1414457_1413531.

Escherichia coli serotype O:169 O antigen biosynthesis
- UDP-N-acetylglucosamine + Undecaprenylphosphate <=> UMP + Undecaprenyl diphospho N-acetyl-glucosamine in the cytosol. UDP-N-acetyl-D-glucosamine:undecaprenyl-phosphate N-acetyl-D-glucosamine phosphotransferase (EC 2.7.8.33), encoded by contig_4_1414457_1413531.

Escherichia coli serotype O:183/Shigella boydii serotype O:10 O antigen biosynthesis
- UDP-N-acetylglucosamine + Undecaprenylphosphate <=> UMP + Undecaprenyl diphospho N-acetyl-glucosamine in the cytosol. UDP-N-acetyl-D-glucosamine:undecaprenyl-phosphate N-acetyl-D-glucosamine phosphotransferase (EC 2.7.8.33), encoded by contig_4_1414457_1413531.

Escherichia coli serotype O:21/Salmonella enterica serotype O:38 O antigen biosynthesis
- UDP-N-acetylglucosamine + Undecaprenylphosphate <=> UMP + Undecaprenyl diphospho N-acetyl-glucosamine in the cytosol. UDP-N-acetyl-D-glucosamine:undecaprenyl-phosphate N-acetyl-D-glucosamine phosphotransferase (EC 2.7.8.33), encoded by contig_4_1414457_1413531.

Salmonella enterica serotype O:39 O antigen biosynthesis
- UDP-N-acetylglucosamine + Undecaprenylphosphate <=> UMP + Undecaprenyl diphospho N-acetyl-glucosamine in the cytosol. UDP-N-acetyl-D-glucosamine:undecaprenyl-phosphate N-acetyl-D-glucosamine phosphotransferase (EC 2.7.8.33), encoded by contig_4_1414457_1413531.

Escherichia coli serotype O:71/Salmonella enterica serotype O:28ac O antigen biosynthesis
- UDP-N-acetylglucosamine + Undecaprenylphosphate <=> UMP + Undecaprenyl diphospho N-acetyl-glucosamine in the cytosol. UDP-N-acetyl-D-glucosamine:undecaprenyl-phosphate N-acetyl-D-glucosamine phosphotransferase (EC 2.7.8.33), encoded by contig_4_1414457_1413531.

Escherichia coli serotype O:51/Salmonella enterica serotype O:57 O antigen biosynthesis
- UDP-N-acetylglucosamine + Undecaprenylphosphate <=> UMP + Undecaprenyl diphospho N-acetyl-glucosamine in the cytosol. UDP-N-acetyl-D-glucosamine:undecaprenyl-phosphate N-acetyl-D-glucosamine phosphotransferase (EC 2.7.8.33), encoded by contig_4_1414457_1413531.

Escherichia coli serotype O:177 O antigen biosynthesis
- UDP-N-acetylglucosamine + Undecaprenylphosphate <=> UMP + Undecaprenyl diphospho N-acetyl-glucosamine in the cytosol. UDP-N-acetyl-D-glucosamine:undecaprenyl-phosphate N-acetyl-D-glucosamine phosphotransferase (EC 2.7.8.33), encoded by contig_4_1414457_1413531.

Escherichia coli serotype O:9 O antigen biosynthesis
- UDP-N-acetylglucosamine + Undecaprenylphosphate <=> UMP + Undecaprenyl diphospho N-acetyl-glucosamine in the cytosol. UDP-N-acetyl-D-glucosamine:undecaprenyl-phosphate N-acetyl-D-glucosamine phosphotransferase (EC 2.7.8.33), encoded by contig_4_1414457_1413531.

Escherichia coli serotype O:2 O antigen biosynthesis
- UDP-N-acetylglucosamine + Undecaprenylphosphate <=> UMP + Undecaprenyl diphospho N-acetyl-glucosamine in the cytosol. UDP-N-acetyl-D-glucosamine:undecaprenyl-phosphate N-acetyl-D-glucosamine phosphotransferase (EC 2.7.8.33), encoded by contig_4_1414457_1413531.

Escherichia coli serotype O:50 O antigen biosynthesis
- UDP-N-acetylglucosamine + Undecaprenylphosphate <=> UMP + Undecaprenyl diphospho N-acetyl-glucosamine in the cytosol. UDP-N-acetyl-D-glucosamine:undecaprenyl-phosphate N-acetyl-D-glucosamine phosphotransferase (EC 2.7.8.33), encoded by contig_4_1414457_1413531.

Escherichia coli serotype O:149/Shigella boydii serotype O1 O antigen biosynthesis
- UDP-N-acetylglucosamine + Undecaprenylphosphate <=> UMP + Undecaprenyl diphospho N-acetyl-glucosamine in the cytosol. UDP-N-acetyl-D-glucosamine:undecaprenyl-phosphate N-acetyl-D-glucosamine phosphotransferase (EC 2.7.8.33), encoded by contig_4_1414457_1413531.

Escherichia coli serotype O:52 O antigen biosynthesis
- UDP-N-acetylglucosamine + Undecaprenylphosphate <=> UMP + Undecaprenyl diphospho N-acetyl-glucosamine in the cytosol. UDP-N-acetyl-D-glucosamine:undecaprenyl-phosphate N-acetyl-D-glucosamine phosphotransferase (EC 2.7.8.33), encoded by contig_4_1414457_1413531.

Escherichia coli serotype O:49 O antigen biosynthesis
- UDP-N-acetylglucosamine + Undecaprenylphosphate <=> UMP + Undecaprenyl diphospho N-acetyl-glucosamine in the cytosol. UDP-N-acetyl-D-glucosamine:undecaprenyl-phosphate N-acetyl-D-glucosamine phosphotransferase (EC 2.7.8.33), encoded by contig_4_1414457_1413531.

demethylmenaquinol-9 biosynthesis
- 1-4-Dihydroxy-2-naphthoate + Farnesylfarnesylgeraniol => PPi + CO2 + 2-Demethylmenaquinol 8 in the cytosol. 1,4-dihydroxy-2-naphthoate octaprenyltransferase (EC 2.5.1.74), encoded by contig_4_261127_260297.
- 1-4-Dihydroxy-2-naphthoate + all-trans-Hexaprenyl diphosphate => PPi + CO2 + 2-[(2E,6E,10E,14E,18E)-3,7,11,15,19,23-hexamethyltetracosa-2,6,10,14,18,22-hexaen-1-yl]naphthalene-1,4-diol in the cytosol. 1-4-dihydroxy-2-naphthoate-hexaprenyltransferase (EC 2.5.1.74), encoded by contig_4_261127_260297.

demethylmenaquinol-8 biosynthesis I
- 1-4-Dihydroxy-2-naphthoate + Farnesylfarnesylgeraniol => PPi + CO2 + 2-Demethylmenaquinol 8 in the cytosol. 1,4-dihydroxy-2-naphthoate octaprenyltransferase (EC 2.5.1.74), encoded by contig_4_261127_260297.
- 1-4-Dihydroxy-2-naphthoate + all-trans-Hexaprenyl diphosphate => PPi + CO2 + 2-[(2E,6E,10E,14E,18E)-3,7,11,15,19,23-hexamethyltetracosa-2,6,10,14,18,22-hexaen-1-yl]naphthalene-1,4-diol in the cytosol. 1-4-dihydroxy-2-naphthoate-hexaprenyltransferase (EC 2.5.1.74), encoded by contig_4_261127_260297.

demethylmenaquinol-6 biosynthesis I
- 1-4-Dihydroxy-2-naphthoate + Farnesylfarnesylgeraniol => PPi + CO2 + 2-Demethylmenaquinol 8 in the cytosol. 1,4-dihydroxy-2-naphthoate octaprenyltransferase (EC 2.5.1.74), encoded by contig_4_261127_260297.
- 1-4-Dihydroxy-2-naphthoate + all-trans-Hexaprenyl diphosphate => PPi + CO2 + 2-[(2E,6E,10E,14E,18E)-3,7,11,15,19,23-hexamethyltetracosa-2,6,10,14,18,22-hexaen-1-yl]naphthalene-1,4-diol in the cytosol. 1-4-dihydroxy-2-naphthoate-hexaprenyltransferase (EC 2.5.1.74), encoded by contig_4_261127_260297.

demethylmenaquinol-4 biosynthesis
- 1-4-Dihydroxy-2-naphthoate + Farnesylfarnesylgeraniol => PPi + CO2 + 2-Demethylmenaquinol 8 in the cytosol. 1,4-dihydroxy-2-naphthoate octaprenyltransferase (EC 2.5.1.74), encoded by contig_4_261127_260297.
- 1-4-Dihydroxy-2-naphthoate + all-trans-Hexaprenyl diphosphate => PPi + CO2 + 2-[(2E,6E,10E,14E,18E)-3,7,11,15,19,23-hexamethyltetracosa-2,6,10,14,18,22-hexaen-1-yl]naphthalene-1,4-diol in the cytosol. 1-4-dihydroxy-2-naphthoate-hexaprenyltransferase (EC 2.5.1.74), encoded by contig_4_261127_260297.

glycogen biosynthesis II (from UDP-D-Glucose)
- branching glycogen => Glycogen in the cytosol. 1,4-alpha-glucan branching enzyme (glycogen -> bglycogen) (EC 2.4.1.18), encoded by contig_3_128402_126846 or contig_4_1046323_1047882.
- Amylose <=> Glycogen in the cytosol. 1,4-alpha-glucan branching enzyme (EC 2.4.1.18), encoded by contig_3_128402_126846 or contig_4_1046323_1047882.

pyruvate to cytochrome bo oxidase electron transfer
- H2O + Pyruvate + Ubiquinone-8 => CO2 + Acetate + Ubiquinol-8 in the cytosol. pyruvic (cytochrome b1) dehydrogenase (EC 1.2.5.1, 1.2.2.2), encoded by contig_2_297553_299211 or contig_5_10310_8652 or contig_5_13906_12266.

pyruvate to cytochrome bd oxidase electron transfer
- H2O + Pyruvate + Ubiquinone-8 => CO2 + Acetate + Ubiquinol-8 in the cytosol. pyruvic (cytochrome b1) dehydrogenase (EC 1.2.5.1, 1.2.2.2), encoded by contig_2_297553_299211 or contig_5_10310_8652 or contig_5_13906_12266.

dehydro-D-arabinono-1,4-lactone biosynthesis
- O2 + D-Arabinono-1,4-lactone => H+ + H2O2 + Dehydro-D-arabinono-1,4-lactone in the cytosol. D-Arabinono-1,4-lactone:oxygen oxidoreductase (EC 1.1.3.37), encoded by contig_3_45312_44536.

proline to cytochrome bo oxidase electron transfer
- L-Proline + Ubiquinone-8 => H+ + 1-Pyrroline-5-carboxylate + Ubiquinol-8 in the cytosol. proline oxidase (EC 1.5.1.2), encoded by contig_4_403164_402367.

(5R)-carbapenem carboxylate biosynthesis
- L-Proline + Ubiquinone-8 => H+ + 1-Pyrroline-5-carboxylate + Ubiquinol-8 in the cytosol. proline oxidase (EC 1.5.1.2), encoded by contig_4_403164_402367.

L-homomethionine biosynthesis
- L-Methionine + 2-Oxo acid <=> H+ + 4-methylthio 2-oxobutyrate + L-Amino acid in the cytosol. L-methionine:2-oxo-acid aminotransferase (EC 2.6.1.88), encoded by contig_2_629348_630505 or contig_4_67577_66429.

dimethylsulfoniopropanoate biosynthesis III (algae and phytoplankton)
- L-Methionine + 2-Oxo acid <=> H+ + 4-methylthio 2-oxobutyrate + L-Amino acid in the cytosol. L-methionine:2-oxo-acid aminotransferase (EC 2.6.1.88), encoded by contig_2_629348_630505 or contig_4_67577_66429.

D-galacturonate degradation I
- (2R)-2-hydroxy-4-oxopentanedioate <=> Pyruvate + Glyoxalate in the cytosol. D-4-Hydroxy-2-oxoglutarate glyoxylate-lyase (EC 4.1.1.112, 4.1.1.3, 7.2.4.2), encoded by (contig_2_476958_478307 or contig_2_688290_689672) and contig_4_422641_423747.

trans-4-hydroxy-L-proline degradation I
- 2-Oxoglutarate + (2S,4R)-2-amino-4-hydroxypentanedioate <=> L-Glutamate + (2R)-2-hydroxy-4-oxopentanedioate in the cytosol. L-erythro-4-Hydroxyglutamate:2-oxoglutarate aminotransferase (EC 2.6.1.1), encoded by contig_4_66161_64986 or contig_4_1493934_1492810.
- (2R)-2-hydroxy-4-oxopentanedioate <=> Pyruvate + Glyoxalate in the cytosol. D-4-Hydroxy-2-oxoglutarate glyoxylate-lyase (EC 4.1.1.112, 4.1.1.3, 7.2.4.2), encoded by (contig_2_476958_478307 or contig_2_688290_689672) and contig_4_422641_423747.

D-fructuronate degradation
- (2R)-2-hydroxy-4-oxopentanedioate <=> Pyruvate + Glyoxalate in the cytosol. D-4-Hydroxy-2-oxoglutarate glyoxylate-lyase (EC 4.1.1.112, 4.1.1.3, 7.2.4.2), encoded by (contig_2_476958_478307 or contig_2_688290_689672) and contig_4_422641_423747.

D-glucosaminate degradation
- (2R)-2-hydroxy-4-oxopentanedioate <=> Pyruvate + Glyoxalate in the cytosol. D-4-Hydroxy-2-oxoglutarate glyoxylate-lyase (EC 4.1.1.112, 4.1.1.3, 7.2.4.2), encoded by (contig_2_476958_478307 or contig_2_688290_689672) and contig_4_422641_423747.

methanogenesis from methanol
- Methanol + CoM => H2O + Methyl CoM in the cytosol. methanol:coenzyme M methyltransferase (EC 2.1.1.246), encoded by contig_2_125265_126347.
- CoM + METHYL-MTAC <=> Methyl CoM + Co(I)FeSP in the cytosol. [methyl-Co(III) methanol-specific corrinoid protein]:coenzyme M methyltransferase (EC 2.1.1.246), encoded by contig_2_125265_126347.

PWY-8112
- GTP + (2S)-2-(phosphonatooxy)propanoate <=> PPi + lactyl-(2)-diphospho-(5')-guanosine in the cytosol. GTP:2-phospho-L-lactate guanylyltransferase (EC 2.7.7.68), encoded by contig_2_921113_921853.

F420-3-BIOSYN-ARCHAEA
- GTP + (2S)-2-(phosphonatooxy)propanoate <=> PPi + lactyl-(2)-diphospho-(5')-guanosine in the cytosol. GTP:2-phospho-L-lactate guanylyltransferase (EC 2.7.7.68), encoded by contig_2_921113_921853.

hydrogen production I
- 3 H+ + NADH + 2 Reducedferredoxin => NAD + 2 Oxidizedferredoxin + 2 H2 in the cytosol. electron bifurcating hydrogenase (NAD, ferredoxin) (EC 1.12.1.4), encoded by (contig_2_711597_709858 or contig_3_360982_359258 or contig_4_189346_191088) and (contig_2_713554_711713 or contig_3_362742_361063 or contig_4_1171674_1169857).

bile acid 7alpha-dehydroxylation
- NAD + 3-dehydrocholoyl-CoA => H+ + NADH + 3-dehydro-delta4-choloyl-CoA in the cytosol. BAI3OXO-OXRED-RXN (EC 1.3.1.115), encoded by contig_3_195585_193630 or contig_4_205964_204033.
- NAD + 3-dehydrochenodeoxycholoyl-CoA <=> H+ + NADH + 7alpha-hydroxy-3-oxochol-4-en-24-oyl-CoA in the cytosol. 3-oxocholoyl-CoA 4-desaturase (EC 1.3.1.115), encoded by contig_3_195585_193630 or contig_4_205964_204033.

dimethyl sulfoxide degradation
- H+ + NADH + DMSO => H2O + NAD + Methyl sulfide in the cytosol. RXN-9739 (EC 1.6.98.-), encoded by contig_2_114349_116454.

L-alanine biosynthesis III
- L-Cysteine + a [ThiI sulfur-carrier protein]-L-cysteine => L-Alanine + a ThiI persulfide in the cytosol. RXN-9787 (EC 2.8.1.7), encoded by contig_4_554611_553460 or contig_4_1384068_1382914.
- 2 Reducedferredoxin + a ThiI persulfide + Adenylated-ThiS-Proteins => AMP + 2 Oxidizedferredoxin + a [ThiI sulfur-carrier protein]-L-cysteine + C-terminal Gly-NH-CH(2)-C(O)SH residue in the cytosol. RXN-9788 (EC 2.8.1.7), encoded by contig_4_554611_553460 or contig_4_1384068_1382914.

molybdopterin biosynthesis
- L-Cysteine + a [ThiI sulfur-carrier protein]-L-cysteine => L-Alanine + a ThiI persulfide in the cytosol. RXN-9787 (EC 2.8.1.7), encoded by contig_4_554611_553460 or contig_4_1384068_1382914.
- 2 Reducedferredoxin + a ThiI persulfide + Adenylated-ThiS-Proteins => AMP + 2 Oxidizedferredoxin + a [ThiI sulfur-carrier protein]-L-cysteine + C-terminal Gly-NH-CH(2)-C(O)SH residue in the cytosol. RXN-9788 (EC 2.8.1.7), encoded by contig_4_554611_553460 or contig_4_1384068_1382914.

[2Fe-2S] iron-sulfur cluster biosynthesis
- L-Cysteine + a [ThiI sulfur-carrier protein]-L-cysteine => L-Alanine + a ThiI persulfide in the cytosol. RXN-9787 (EC 2.8.1.7), encoded by contig_4_554611_553460 or contig_4_1384068_1382914.
- 2 Reducedferredoxin + a ThiI persulfide + Adenylated-ThiS-Proteins => AMP + 2 Oxidizedferredoxin + a [ThiI sulfur-carrier protein]-L-cysteine + C-terminal Gly-NH-CH(2)-C(O)SH residue in the cytosol. RXN-9788 (EC 2.8.1.7), encoded by contig_4_554611_553460 or contig_4_1384068_1382914.

tRNA-uridine 2-thiolation and selenation (bacteria)
- L-Cysteine + a [ThiI sulfur-carrier protein]-L-cysteine => L-Alanine + a ThiI persulfide in the cytosol. RXN-9787 (EC 2.8.1.7), encoded by contig_4_554611_553460 or contig_4_1384068_1382914.
- 2 Reducedferredoxin + a ThiI persulfide + Adenylated-ThiS-Proteins => AMP + 2 Oxidizedferredoxin + a [ThiI sulfur-carrier protein]-L-cysteine + C-terminal Gly-NH-CH(2)-C(O)SH residue in the cytosol. RXN-9788 (EC 2.8.1.7), encoded by contig_4_554611_553460 or contig_4_1384068_1382914.

bis(guanylyl molybdopterin) cofactor sulfurylation
- L-Cysteine + a [ThiI sulfur-carrier protein]-L-cysteine => L-Alanine + a ThiI persulfide in the cytosol. RXN-9787 (EC 2.8.1.7), encoded by contig_4_554611_553460 or contig_4_1384068_1382914.
- 2 Reducedferredoxin + a ThiI persulfide + Adenylated-ThiS-Proteins => AMP + 2 Oxidizedferredoxin + a [ThiI sulfur-carrier protein]-L-cysteine + C-terminal Gly-NH-CH(2)-C(O)SH residue in the cytosol. RXN-9788 (EC 2.8.1.7), encoded by contig_4_554611_553460 or contig_4_1384068_1382914.

cytidylyl molybdenum cofactor sulfurylation
- L-Cysteine + a [ThiI sulfur-carrier protein]-L-cysteine => L-Alanine + a ThiI persulfide in the cytosol. RXN-9787 (EC 2.8.1.7), encoded by contig_4_554611_553460 or contig_4_1384068_1382914.
- 2 Reducedferredoxin + a ThiI persulfide + Adenylated-ThiS-Proteins => AMP + 2 Oxidizedferredoxin + a [ThiI sulfur-carrier protein]-L-cysteine + C-terminal Gly-NH-CH(2)-C(O)SH residue in the cytosol. RXN-9788 (EC 2.8.1.7), encoded by contig_4_554611_553460 or contig_4_1384068_1382914.

D-myo-inositol (1,4,5)-trisphosphate degradation
- H2O + D-glucose-6-phosphate => Phosphate + L-Inositol in the cytosol. myo-Inositol Synthesis (EC 5.5.1.4), encoded by contig_4_303330_304409.

bile acid 7beta-dehydroxylation
- H+ + NADH + 12alpha-Hydroxy-3-oxochola-4,6-dienoate => NAD + 12-alpha-hydroxy-3 oxochol-4-enoate in the cytosol. 3-dehydro-bile acid Δ4,6-reductase (EC 1.3.1.116), encoded by contig_3_195585_193630 or contig_3_197526_195622 or contig_4_205964_204033.
- H+ + NADH + 3-oxochol-4,6-dienoate-c0 => NAD + 3-oxochol-4-en-24-oate-c0 in the cytosol. 3-dehydro-bile acid Δ4,6-reductase (EC 1.3.1.116), encoded by contig_3_195585_193630 or contig_3_197526_195622 or contig_4_205964_204033.

coenzyme B/coenzyme M regeneration IV (H2-dependent)
- CoM-S-S-CoB + 2 Oxidizedferredoxin + 2 H2 => H+ + CoM + HTP + 2 Reducedferredoxin in the cytosol. H2:CoB-CoM heterodisulfide,ferredoxin reductase (EC 1.8.98.5), encoded by contig_2_738833_736869 and contig_3_152191_150038.

sulfoquinovose degradation I
- 6-deoxy-1-O-phosphonato-6-sulfonato-D-fructofuranose => Glycerone-phosphate + 2-Hydroxy-3-oxopropane-1-sulfonate in the cytosol. sulfofructosephosphate aldolase (EC 4.1.2.57), encoded by contig_4_1482971_1482120.

sulfoquinovose degradation VI
- 6-deoxy-1-O-phosphonato-6-sulfonato-D-fructofuranose => Glycerone-phosphate + 2-Hydroxy-3-oxopropane-1-sulfonate in the cytosol. sulfofructosephosphate aldolase (EC 4.1.2.57), encoded by contig_4_1482971_1482120.

coenzyme B/coenzyme M regeneration III (coenzyme F420-dependent)
- CoM-S-S-CoB + 2 Oxidizedferredoxin + 2 Reduced coenzyme F420 => H+ + CoM + HTP + 2 Reducedferredoxin + 2 Coenzyme F420-2-c0 in the cytosol. coenzyme F420:CoB-CoM heterodisulfide,ferredoxin reductase (EC 1.8.98.4), encoded by contig_2_738833_736869 and contig_3_152191_150038.

coenzyme B/coenzyme M regeneration II (ferredoxin-dependent)
- 3 H+ + CoM-S-S-CoB + 2 Reducedferredoxin => CoM + HTP + 2 Oxidizedferredoxin in the cytosol. ferredoxin:CoB-CoM heterodisulfide reductase (EC 1.8.7.3), encoded by contig_2_738833_736869 and contig_3_152191_150038.

tetrahydromethanopterin biosynthesis
- [1-(2-amino-7-methyl-4-oxo-7,8-dihydro-3H-pteridin-6-yl)]ethyl diphosphate + (1S)-1-(4-aminophenyl)-1,4-anhydro-5-O-phosphonato-D-ribitol => PPi + [1-(2-amino-7-methyl-4-oxo-7,8-dihydro-3H-pteridin-6-yl)]ethyl-4-(beta-D-ribofuranosyl)aminobenzene 5'-phosphate in the cytosol. 7,8-dihydropterin-6-yl-methyl-4-(?-D-ribofuranosyl)aminobenzene 5'-phosphate synthase (EC 2.5.1.105), encoded by contig_2_132480_133349.

coenzyme B/coenzyme M regeneration V (formate-dependent)
- H+ + 2 Formate + CoM-S-S-CoB + 2 Oxidizedferredoxin => 2 CO2 + CoM + HTP + 2 Reducedferredoxin in the cytosol. formate:CoB-CoM heterodisulfide,ferredoxin reductase (EC 1.8.98.6), encoded by contig_2_738833_736869 and contig_3_152191_150038.

gallate degradation III (anaerobic)
- 2 NADH + Crotonyl-CoA + 2 Oxidizedferredoxin => 2 NAD + Butyryl-CoA + 2 Reducedferredoxin in the cytosol. Butyryl-CoA dehydrogenase (Etf complex) (EC 1.3.1.109), encoded by contig_3_332392_333402 and contig_3_330428_331558.

succinate fermentation to butanoate
- 2 NADH + Crotonyl-CoA + 2 Oxidizedferredoxin => 2 NAD + Butyryl-CoA + 2 Reducedferredoxin in the cytosol. Butyryl-CoA dehydrogenase (Etf complex) (EC 1.3.1.109), encoded by contig_3_332392_333402 and contig_3_330428_331558.

NADP-RED-FD-NADH
- H+ + NADH + 2 NADP + 2 Reducedferredoxin => NAD + 2 NADPH + 2 Oxidizedferredoxin in the cytosol. Coupled NADP reduction via ferredoxin and NADH (Nfn) (EC 1.6.1.4), encoded by contig_2_954351_955211 or contig_2_484427_485275.

pyruvate fermentation to propanoate II (acrylate pathway)
- NADH + Acrylyl-CoA => NAD + Propionyl-CoA in the cytosol. acryloyl-CoA reductase (EC 1.3.1.95), encoded by contig_3_332392_333402 and contig_3_330428_331555.

LDH-ETF-PWY
- 2 NAD + L-Lactate + 2 Reducedferredoxin => Pyruvate + 2 NADH + 2 Oxidizedferredoxin in the cytosol. LDH-Etf complex (electron bifurcating) (EC 1.3.1.110), encoded by contig_3_332449_333447 and (contig_3_184390_185787 or contig_3_137493_138878).
- 2 NAD + D-Lactate + 2 Reducedferredoxin => Pyruvate + 2 NADH + 2 Oxidizedferredoxin in the cytosol. LDH-Etf complex (electron bifurcating) (EC 1.3.1.110), encoded by contig_3_332449_333447 and (contig_3_184390_185787 or contig_3_137493_138878).